Bacterial secretion system - Deinococcus sp. D7000
KEGG pathway deid03070
Organism: Deinococcus sp. D7000 (Prokaryotes > Bacteria > Deinococcota > Deinococcus)
Derived from the reference map by orthology, which does not show that the pathway is active here.
Only part of this genome's gene assignments is listed here.
Class: Environmental Information Processing > Membrane transport

## Genes
* secA (HLB42_12120): (GenBank) preprotein translocase subunit SecA [K03070; EC 7.4.2.8]
* secE (HLB42_01100): preprotein translocase subunit SecE [K03073]
* secG (HLB42_10130): preprotein translocase subunit SecG [K03075]
* secY (HLB42_05540): preprotein translocase subunit SecY [K03076]
* ffh (HLB42_08880): (GenBank) signal recognition particle protein [K03106; EC 3.6.5.4]
* ftsY (HLB42_08660): fused signal recognition particle receptor [K03110]
* tatC (HLB42_12185): sec-independent protein translocase protein TatC [K03118]
* yidC (HLB42_15655): YidC/Oxa1 family membrane protein insertase [K03217]
* secD (HLB42_10625): SecD/SecF fusion protein [K12257]
